Pathway: One carbon pool by folate - Yersinia hibernica LC20
KEGG pathway yel00670
Organism: Yersinia hibernica LC20 (Prokaryotes > Bacteria > Enterobacteria > Yersinia)
The steps and any description are KEGG's general ones. This genome's genes are matched to them by orthology.
Only part of this genome's gene assignments is listed here.
Class: Metabolism > Metabolism of cofactors and vitamins

[C1-unit interconversion, prokaryotes (module M00140, complete in this genome)]
1) Tetrahydrofolate <=> 5,10-Methylenetetrahydrofolate. 5,10-Methylenetetrahydrofolate + Glycine + H2O <=> Tetrahydrofolate + L-Serine (R00945, EC 2.1.2.1). Catalysed by glycine hydroxymethyltransferase: LC20_04120.
2) 5,10-Methylenetetrahydrofolate <=> 5,10-Methenyltetrahydrofolate. 5,10-Methylenetetrahydrofolate + NADP+ <=> 5,10-Methenyltetrahydrofolate + NADPH (R01220, EC 1.5.1.5). Catalysed by methylenetetrahydrofolate dehydrogenase (NADP+) / methenyltetrahydrofolate cyclohydrolase: LC20_01493.
3) 5,10-Methenyltetrahydrofolate <=> 10-Formyltetrahydrofolate. 5,10-Methenyltetrahydrofolate + H2O <=> 10-Formyltetrahydrofolate + H+ (R01655, EC 3.5.4.9). Catalysed by methylenetetrahydrofolate dehydrogenase (NADP+) / methenyltetrahydrofolate cyclohydrolase: LC20_01493.
4) 10-Formyltetrahydrofolate <=> Tetrahydrofolate. Tetrahydrofolate + Formate + ATP <=> ADP + Orthophosphate + 10-Formyltetrahydrofolate (R00943, EC 6.3.4.3). Catalysed by formate--tetrahydrofolate ligase: LC20_02667.

[Cysteine biosynthesis, homocysteine + serine => cysteine (module M00338, complete in this genome)]
1) L-Serine + L-Homocysteine => L-Cystathionine. L-Serine + L-Homocysteine <=> L-Cystathionine + H2O (R01290, EC 4.2.1.22). Catalysed by cystathionine beta-synthase: LC20_03556.
2) L-Cystathionine => L-Cysteine. L-Cystathionine + H2O <=> L-Cysteine + Ammonia + 2-Oxobutanoate (R01001, EC 4.4.1.1). Catalysed by cystathionine gamma-lyase: LC20_03557.

[Further reactions]
L-Methionine => S-Adenosyl-L-methionine. Orthophosphate + Diphosphate + S-Adenosyl-L-methionine <=> ATP + L-Methionine + H2O (R00177, EC 2.5.1.6). Catalysed by S-adenosylmethionine synthetase: metK (LC20_01003).
5-Methyltetrahydrofolate <=> Tetrahydrofolate. 5-Methyltetrahydrofolate + L-Homocysteine <=> Tetrahydrofolate + L-Methionine (R00946, EC 2.1.1.13). Catalysed by 5-methyltetrahydrofolate--homocysteine methyltransferase: LC20_00431.
Tetrahydrofolate <=> 5,10-Methylenetetrahydrofolate. [Protein]-S8-aminomethyldihydrolipoyllysine + Tetrahydrofolate <=> Dihydrolipoylprotein + 5,10-Methylenetetrahydrofolate + Ammonia (R04125, EC 2.1.2.10). Catalysed by glycine cleavage system T protein (aminomethyltransferase): gcvT (LC20_00978).
5,10-Methylenetetrahydrofolate <=> Dihydrofolate. dUMP + 5,10-Methylenetetrahydrofolate <=> Dihydrofolate + dTMP (R02101, EC 2.1.1.45). Catalysed by thymidylate synthase: LC20_01102.
Dihydrofolate <=> Tetrahydrofolate. Tetrahydrofolate + NAD+ <=> Dihydrofolate + NADH + H+ (R00936, EC 1.5.1.3). Catalysed by dihydrofolate reductase: LC20_04552.
Dihydrofolate <=> Tetrahydrofolate. Tetrahydrofolate + NADP+ <=> Dihydrofolate + NADPH + H+ (R00939, EC 1.5.1.3). Catalysed by dihydrofolate reductase: LC20_04552.
5,10-Methylenetetrahydrofolate => 5-Methyltetrahydrofolate. 5-Methyltetrahydrofolate + NAD+ <=> 5,10-Methylenetetrahydrofolate + NADH + H+ (R07168, EC 1.5.1.54). Catalysed by methylenetetrahydrofolate reductase (NADH): metF (LC20_05140).
5,10-Methenyltetrahydrofolate => Folinic acid. Folinic acid <=> 5,10-Methenyltetrahydrofolate + H2O (R02300, EC 2.1.2.10). Catalysed by glycine cleavage system T protein (aminomethyltransferase): gcvT.
Folinic acid => 5,10-Methenyltetrahydrofolate. ATP + Folinic acid + H+ <=> ADP + Orthophosphate + 5,10-Methenyltetrahydrofolate (R02301, EC 6.3.3.2). Catalysed by 5-formyltetrahydrofolate cyclo-ligase: LC20_00985.
5,10-Methenyltetrahydrofolate => Tetrahydrofolate. 5'-Phosphoribosylglycinamide + 5,10-Methenyltetrahydrofolate + H2O <=> 5'-Phosphoribosyl-N-formylglycinamide + Tetrahydrofolate (R04326, EC 2.1.2.2). Catalysed by phosphoribosylglycinamide formyltransferase 1: LC20_04026.
10-Formyltetrahydrofolate => Tetrahydrofolate. 10-Formyltetrahydrofolate + H2O <=> Formate + Tetrahydrofolate (R00944, EC 3.5.1.10). Catalysed by formyltetrahydrofolate deformylase: purU (LC20_02534).
10-Formyltetrahydrofolate <=> Tetrahydrofolate. 10-Formyltetrahydrofolate + 5'-Phosphoribosylglycinamide <=> Tetrahydrofolate + 5'-Phosphoribosyl-N-formylglycinamide (R04325, EC 2.1.2.2). Catalysed by phosphoribosylglycinamide formyltransferase 1: LC20_04026.
10-Formyltetrahydrofolate <=> Tetrahydrofolate. 10-Formyltetrahydrofolate + 1-(5'-Phosphoribosyl)-5-amino-4-imidazolecarboxamide <=> Tetrahydrofolate + 1-(5'-Phosphoribosyl)-5-formamido-4-imidazolecarboxamide (R04560, EC 2.1.2.3). Catalysed by phosphoribosylaminoimidazolecarboxamide formyltransferase / IMP cyclohydrolase: purH (LC20_04926).
Folate => Tetrahydrofolate. Tetrahydrofolate + 2 NAD+ <=> Folate + 2 NADH + 2 H+ (R00937, EC 1.5.1.3). Catalysed by dihydrofolate reductase: LC20_04552.
Folate => Tetrahydrofolate. Tetrahydrofolate + 2 NADP+ <=> Folate + 2 NADPH + 2 H+ (R00940, EC 1.5.1.3). Catalysed by dihydrofolate reductase: LC20_04552.
Folate <=> Dihydrofolate. Dihydrofolate + NAD+ <=> Folate + NADH + H+ (R02235, EC 1.5.1.3). Catalysed by dihydrofolate reductase: LC20_04552.
Folate <=> Dihydrofolate. Dihydrofolate + NADP+ <=> Folate + NADPH + H+ (R02236, EC 1.5.1.3). Catalysed by dihydrofolate reductase: LC20_04552.

[Other genes on the map]
LC20_00976: aminomethyl-transferring glycine dehydrogenase [K00281; EC 1.4.4.2]
lpdA (LC20_04469): dihydrolipoyl dehydrogenase [K00382; EC 1.8.1.4]
LC20_05121: dihydrolipoyl dehydrogenase [K00382; EC 1.8.1.4]
gcvH (LC20_00977): glycine cleavage system protein H [K02437]

[Modules complete in this genome]
Tetrahydrofolate biosynthesis, GTP => THF (M00126)
C1-unit interconversion, prokaryotes (M00140)
Cysteine biosynthesis, homocysteine + serine => cysteine (M00338)
Glycine cleavage system (M00621)
